One subsystem of F. saccharivorans DSM26062 (complicatedZ/CGP), a genome-scale metabolic model of an organism or community that the file does not name: 51 reactions and 36 genes.
The model file names no subsystems; reactions are grouped by the subsystem or pathway that their identifiers have in BiGG, VMH, KEGG or MetaCyc, so a group may be only a fragment of its pathway.

reaction | equation | compartment | EC | gene rule | PMID
XTP pyrophosphohydrolase | H2O + XTP => PPi + 2 H+ + XMP | cytosol | 3.6.1.-, 3.6.1.19, 3.6.1.66 | HJPPFMEN_01324 | -
Xanthosine-5'-phosphate:L-glutamine amido-ligase (AMP-forming) | H2O + ATP + L-Glutamine + XMP => PPi + AMP + L-Glutamate + 3 H+ + GMP | cytosol | 6.3.5.2 | HJPPFMEN_01157 or HJPPFMEN_01157 | -
ATP:GMP phosphotransferase | ATP + H+ + GMP <=> ADP + GDP | cytosol | 2.7.4.8 | HJPPFMEN_00263 or HJPPFMEN_00689 | -
Guanosine 5'-monophosphate phosphohydrolase | H2O + GMP => Phosphate + Guanosine | cytosol | 3.1.3.5 | HJPPFMEN_01917 | -
guanosine:phosphate alpha-D-ribosyltransferase | Phosphate + Guanosine <=> Guanine + Ribose 1-phosphate | cytosol | 2.4.2.1, 2.4.2.15 | HJPPFMEN_02658 | -
GMP:diphosphate 5-phospho-alpha-D-ribosyltransferase | PRPP + Guanine => PPi + H+ + GMP | cytosol | 2.4.2.22, 2.4.2.7, 2.4.2.8 | HJPPFMEN_01137 | -
Deoxyguanosine:orthophosphate ribosyltransferase | Phosphate + Deoxyguanosine <=> Guanine + deoxyribose-1-phosphate | cytosol | 2.4.2.1, 2.4.2.4 | HJPPFMEN_02658 | -
Deoxyadenosine:orthophosphate ribosyltransferase | Phosphate + Deoxyadenosine <=> Adenine + deoxyribose-1-phosphate | cytosol | 2.4.2.1 | HJPPFMEN_02658 | -
AMP:diphosphate phospho-D-ribosyltransferase | PRPP + Adenine => PPi + AMP + H+ | cytosol | 2.4.2.7, 2.4.2.8 | HJPPFMEN_00076 | -
Adenosine:phosphate alpha-D-ribosyltransferase | Phosphate + Adenosine <=> Adenine + Ribose 1-phosphate | cytosol | 2.4.2.1 | HJPPFMEN_02658 | -
inosine:phosphate alpha-D-ribosyltransferase | Phosphate + Inosine <=> HYXN + Ribose 1-phosphate | cytosol | 2.4.2.1, 2.4.2.15 | HJPPFMEN_02658 | -
IMP:diphosphate phospho-D-ribosyltransferase | PRPP + HYXN => PPi + H+ + IMP | cytosol | 2.4.2.8 | HJPPFMEN_01137 | -
IMP:L-aspartate ligase (GDP-forming) | GTP + L-Aspartate + IMP => Phosphate + GDP + 2 H+ + Adenylosuccinate | cytosol | 6.3.4.4 | HJPPFMEN_01271 | -
N6-(1,2-dicarboxyethyl)AMP AMP-lyase (fumarate-forming) | Adenylosuccinate <=> AMP + Fumarate | cytosol | 4.3.2.2 | HJPPFMEN_01272 or HJPPFMEN_01272 | -
1-(5'-Phosphoribosyl)-5-amino-4-(N-succinocarboxamide)-imidazole AMP-lyase | SAICAR <=> H+ + Fumarate + AICAR | cytosol | 4.3.2.2 | HJPPFMEN_01272 | -
1-(5'-Phosphoribosyl)-5-amino-4-imidazolecarboxamide:pyrophosphate phosphoribosyltransferase | PPi + H+ + AICAR <=> PRPP + 5-Amino-4-imidazolecarboxyamide | cytosol | 2.4.2.7 | HJPPFMEN_00076 | -
5-phosphoribosylamine:diphosphate phospho-alpha-D-ribosyltransferase (glutamate-amidating) | H2O + L-Glutamine + PRPP => PPi + L-Glutamate + H+ + 5-Phosphoribosylamine | cytosol | 2.4.2.14 | HJPPFMEN_00273 or HJPPFMEN_01751 | -
5-Phospho-D-ribosylamine:glycine ligase (ADP-forming) | ATP + Glycine + 5-Phosphoribosylamine => ADP + Phosphate + H+ + GAR | cytosol | 6.3.4.13 | HJPPFMEN_02429 | -
10-Formyltetrahydrofolate:5'-phosphoribosylglycinamide formyltransferase | 10-Formyltetrahydrofolate + GAR <=> H+ + Tetrahydrofolate + N-Formyl-GAR | cytosol | 2.1.2.2 | HJPPFMEN_02939 or HJPPFMEN_02428 | -
10-Formyltetrahydrofolate:5'-phosphoribosyl-5-amino-4-imidazolecarboxamide formyltransferase | 10-Formyltetrahydrofolate + AICAR <=> Tetrahydrofolate + FAICAR | cytosol | 2.1.2.3 | HJPPFMEN_01302 | -
IMP 1,2-hydrolase (decyclizing) | H2O + IMP <=> FAICAR | cytosol | 2.1.2.3, 3.5.4.10 | HJPPFMEN_01303 | -
5'-Phosphoribosylformylglycinamide:L-glutamine amido-ligase (ADP-forming) | H2O + ATP + L-Glutamine + N-Formyl-GAR => ADP + Phosphate + L-Glutamate + H+ + 5'-Phosphoribosylformylglycinamidine | cytosol | 6.3.5.3 | HJPPFMEN_02605 and HJPPFMEN_02605 | -
2-(Formamido)-N1-(5-phosphoribosyl)acetamidine cyclo-ligase (ADP-forming) | ATP + 5'-Phosphoribosylformylglycinamidine => ADP + Phosphate + H+ + AIR | cytosol | 6.3.3.1 | HJPPFMEN_02427 | -
XMP:pyrophosphate phosphoribosyltransferase | PRPP + XAN => PPi + H+ + XMP | cytosol | 2.4.2.22, 2.4.2.8 | HJPPFMEN_01146 | -
IMP:NAD+ oxidoreductase | H2O + NAD + IMP <=> NADH + H+ + XMP | cytosol | 1.1.1.205 | HJPPFMEN_01052 | -
Xanthosine 5'-phosphate phosphohydrolase | H2O + XMP => Phosphate + Xanthosine | cytosol | 3.1.3.5 | HJPPFMEN_01917 | -
Xanthosine:orthophosphate ribosyltransferase | Phosphate + Xanthosine <=> XAN + Ribose 1-phosphate | cytosol | 2.4.2.-, 2.4.2.1 | HJPPFMEN_02658 | -
Inosine 5'-monophosphate phosphohydrolase | H2O + IMP => Phosphate + Inosine | cytosol | 3.1.3.5, 3.1.3.99 | HJPPFMEN_01917 | -
Deoxyinosine:orthophosphate ribosyltransferase | Phosphate + Deoxyinosine <=> HYXN + deoxyribose-1-phosphate | cytosol | 2.4.2.1, 2.4.2.4 | HJPPFMEN_02658 | -
guanosine-3',5'-bis(diphosphate) 3'-diphosphohydrolase | H2O + Guanosine 3',5'-bis(diphosphate) => PPi + GDP | cytosol | 3.1.7.2 | HJPPFMEN_00077 | -
Inosine 5'-triphosphate pyrophosphohydrolase | H2O + ITP => PPi + 2 H+ + IMP | cytosol | 3.6.1.-, 3.6.1.19, 3.6.1.8 | HJPPFMEN_01324 | -
2'-Deoxyguanosine 5'-triphosphate:oxydized-thioredoxin 2'-oxidoreductase | GTP + trdrd => H2O + dGTP + trdox | cytosol | 1.17.4.2 | HJPPFMEN_01306 | -
dGTP:pyruvate 2-O-phosphotransferase | Pyruvate + dGTP <=> Phosphoenolpyruvate + H+ + dGDP | cytosol | 2.7.1.40 | HJPPFMEN_02600 | -
dATP:pyruvate 2-O-phosphotransferase | Pyruvate + dATP <=> Phosphoenolpyruvate + H+ + dADP | cytosol | 2.7.1.40 | HJPPFMEN_02600 | -
ATP:dAMP phosphotransferase | ATP + H+ + dAMP <=> ADP + dADP | cytosol | 2.7.4.11, 2.7.4.3 | HJPPFMEN_02339 | -
ATP:(d)GMP phosphotransferase | ATP + H+ + dGMP <=> ADP + dGDP | cytosol | 2.7.4.12, 2.7.4.8 | HJPPFMEN_00263 | -
P1,P4-bis(5'-adenosyl)-tetraphosphate adenylohydrolase | H2O + AppppA <=> ATP + AMP + H+ | cytosol | 3.6.1.17, 3.6.1.61 | HJPPFMEN_00971 | -
ATP:GTP 3'-diphosphotransferase | ATP + GTP => AMP + 2 H+ + Guanosine 5'-triphosphate,3'-diphosphate | cytosol | 2.7.6.5 | HJPPFMEN_00031 or HJPPFMEN_00987 or HJPPFMEN_00077 | -
Urea amidohydrolase | H2O + 2 H+ + Urea => CO2 + 2 NH3 | cytosol | 3.5.1.5 | HJPPFMEN_00223 and HJPPFMEN_00224 and HJPPFMEN_00225 | -
GTP phosphohydrolase (vesicle-releasing) | H2O + GTP => Phosphate + GDP + H+ | cytosol | 3.6.1.15, 3.6.1.5, 3.6.5.1 | HJPPFMEN_01258 | -
2'-Deoxyguanosine 5'-diphosphate:oxidized-thioredoxin 2'-oxidoreductase | GDP + trdrd => H2O + dGDP + trdox | cytosol | 1.17.4.1 | HJPPFMEN_01282 | -
ATP:carbamate phosphotransferase | ATP + CO2 + NH3 <=> ADP + 2 H+ + Carbamoylphosphate | cytosol | 2.7.2.2 | HJPPFMEN_01268 | -
2'-Deoxyinosine-5'-triphosphate pyrophosphohydrolase | H2O + dITP => PPi + 2 H+ + dIMP | cytosol | 3.6.1.-, 3.6.1.19 | HJPPFMEN_01324 | -
2'-Deoxyadenosine 5'-triphosphate:oxydized-thioredoxin 2'-oxidoreductase | ATP + trdrd => H2O + dATP + trdox | cytosol | 1.17.4.2 | HJPPFMEN_01306 | -
rxn04457 | 5-Hydroxy-2-oxo-4-ureido-2,5-dihydro-1H-imidazole-5-carboxylate => CO2 + (R)-Allantoin | cytosol | - | - | -
ATP:AMP phosphotransferase | ATP + AMP + H+ <=> 2 ADP | cytosol | 2.7.4.3 | HJPPFMEN_02339 | -
2'-Deoxyguanosine 5'-monophosphate phosphohydrolase | H2O + dGMP => Phosphate + Deoxyguanosine | cytosol | 3.1.3.5 | HJPPFMEN_01917 | -
5-carboxyamino-1-(5-phospho-D-ribosyl)imidazole carboxymutase | 5-phosphoribosyl-5-carboxyaminoimidazole <=> 5'-Phosphoribosyl-4-carboxy-5-aminoimidazole | cytosol | 5.4.99.18 | HJPPFMEN_02426 | -
1-(5-Phosphoribosyl)-5-amino-4-carboxyimidazole:L-aspartate ligase (ADP-forming) | ATP + L-Aspartate + 5'-Phosphoribosyl-4-carboxy-5-aminoimidazole => ADP + Phosphate + H+ + SAICAR | cytosol | 6.3.2.6 | HJPPFMEN_00373 | -
GTP:pyruvate 2-O-phosphotransferase | Pyruvate + GTP => GDP + Phosphoenolpyruvate + H+ | cytosol | 2.7.1.40 | HJPPFMEN_02600 | -
2'-Deoxyadenosine 5'-monophosphate phosphohydrolase | H2O + dAMP => Phosphate + Deoxyadenosine | cytosol | 3.1.3.5 | HJPPFMEN_01917 | -

Genes: HJPPFMEN_01137, HJPPFMEN_01272, HJPPFMEN_00076, HJPPFMEN_01324, HJPPFMEN_00077, HJPPFMEN_01157, HJPPFMEN_01306, HJPPFMEN_00273, HJPPFMEN_01751, HJPPFMEN_01271, HJPPFMEN_00263, HJPPFMEN_00971, HJPPFMEN_00373, HJPPFMEN_01146, HJPPFMEN_01303, HJPPFMEN_00031, HJPPFMEN_00987, HJPPFMEN_00223, HJPPFMEN_00224, HJPPFMEN_00225, HJPPFMEN_01302, HJPPFMEN_01052, HJPPFMEN_01258, HJPPFMEN_01282, HJPPFMEN_01268, HJPPFMEN_00689, HJPPFMEN_02658, HJPPFMEN_02339, HJPPFMEN_01917, HJPPFMEN_02600, HJPPFMEN_02426, HJPPFMEN_02429, HJPPFMEN_02427, HJPPFMEN_02605, HJPPFMEN_02939, HJPPFMEN_02428

Subsystem: Purine metabolism